One subsystem of 174.80 (emmamglass/PATHGENN), a genome-scale metabolic model of Leptospira borgpetersenii: 4 reactions and 6 genes.
The model file names no subsystems; reactions are grouped by the subsystem or pathway that their identifiers have in BiGG, VMH, KEGG or MetaCyc, so a group may be only a fragment of its pathway.
The model names genes by KEGG entries, such as lbj:LBJ_2292. These are probably homologs, not this organism's own genes.

- L-Glutamate <=> D-Glutamate in the cytosol. Glutamate Racemase (EC 5.1.1.3), encoded by lbj:LBJ_2292.
- UDP-N-acetylmuramoyl-L-alanine + D-Glutamate + ATP => UDP-N-acetylmuramoyl-L-alanyl-D-glutamate + ADP + Phosphate + H+ in the cytosol. UDP-N-acetylmuramoyl-L-alanine:D-glutamate ligase(ADP-forming) (EC 6.3.2.9), encoded by lbj:LBJ_0789.
- D-Glutamine + H2O => NH3 + D-Glutamate in the cytosol. D-Glutamine amidohydrolase (EC 3.5.1.2, 3.5.1.35, 3.5.1.38), encoded by hht:F506_08165 or metg:HT051_07645.
- ATP + L-Alanine + UDP-MurNAc => ADP + Phosphate + H+ + UDP-N-acetylmuramoyl-L-alanine in the cytosol. UDP-N-acetylmuramate:L-alanine ligase (ADP-forming) (EC 6.3.2.8), encoded by pel:SAR11G3_00761 or lbl:LBL_2604.

Subsystem: D-Glutamine and D-glutamate metabolism